metaCycRxns (SysBioChalmers/RAVEN): alkane biosynthesis I
Organism: an organism or community that the file does not name
3 reactions.

- Long-Chain-Aldehydes + 2 NADPH + O2 + H+ → -CH3 + Formate + 2 NADP + H2O. RXN-13262 (EC 4.1.99.5), no gene assigned.
- Acyl carrier protein + ATP + Long-Chain-Fatty-Acids → AMP + Long-Chain-Acyl-ACPs + PPi. acyl-ACP synthetase (EC 6.2.1.20), no gene assigned.
- Long-Chain-Acyl-ACPs + NADH-P-OR-NOP + H+ → Acyl carrier protein + Long-Chain-Aldehydes + NAD(P)+. acyl-[acp] reductase (EC 1.2.1.80), no gene assigned.